Fatty acid metabolism - Candidatus Methylopumilus turicensis
KEGG pathway mbac01212
Organism: Candidatus Methylopumilus turicensis (Prokaryotes > Bacteria > Betaproteobacteria > Methylopumilus)
Projected from a reference pathway through KEGG orthologs, so not all of it need apply to this organism.
Class: Pathway map

## Fatty acid biosynthesis, elongation (module M00083, complete in this genome)
1) Acetyl-[acyl-carrier protein] + Malonyl-[acyl-carrier protein] => Acetoacetyl-[acp]. Acetyl-[acyl-carrier protein] + Malonyl-[acyl-carrier protein] <=> Acetoacetyl-[acp] + CO2 + Acyl-carrier protein (R04355, EC 2.3.1.179, 2.3.1.41). Catalysed by 3-oxoacyl-[acyl-carrier-protein] synthase I: fabB (BN1209_0570); 3-oxoacyl-[acyl-carrier-protein] synthase II: fabF (BN1209_0549), fabF (BN1209_0877).
2) Acetoacetyl-[acp] => (3R)-3-Hydroxybutanoyl-[acyl-carrier protein]. (3R)-3-Hydroxybutanoyl-[acyl-carrier protein] + NADP+ <=> Acetoacetyl-[acp] + NADPH + H+ (R04533, EC 1.1.1.100). Catalysed by 3-oxoacyl-[acyl-carrier protein] reductase: fabG (BN1209_0875).
3) (3R)-3-Hydroxybutanoyl-[acyl-carrier protein] => But-2-enoyl-[acyl-carrier protein]. (3R)-3-Hydroxybutanoyl-[acyl-carrier protein] <=> But-2-enoyl-[acyl-carrier protein] + H2O (R04428, EC 4.2.1.59). Catalysed by 3-hydroxyacyl-[acyl-carrier protein] dehydratase / trans-2-decenoyl-[acyl-carrier protein] isomerase: fabA (BN1209_0569); 3-hydroxyacyl-[acyl-carrier-protein] dehydratase: fabZ (BN1209_0860).
4) But-2-enoyl-[acyl-carrier protein] => Butyryl-[acp]. Butyryl-[acp] + NAD+ <=> But-2-enoyl-[acyl-carrier protein] + NADH + H+ (R04429, EC 1.3.1.9). Catalysed by enoyl-[acyl-carrier protein] reductase I: fabI (BN1209_1020). Alternatively: Butyryl-[acp] + NADP+ <=> But-2-enoyl-[acyl-carrier protein] + NADPH + H+ (R04430, EC 1.3.1.10). Catalysed by enoyl-[acyl-carrier protein] reductase I: fabI.
5) Butyryl-[acp] + Malonyl-[acyl-carrier protein] => 3-Oxohexanoyl-[acp]. Butyryl-[acp] + Malonyl-[acyl-carrier protein] <=> 3-Oxohexanoyl-[acp] + CO2 + Acyl-carrier protein (R04952, EC 2.3.1.179, 2.3.1.41). Catalysed by 3-oxoacyl-[acyl-carrier-protein] synthase I: fabB; 3-oxoacyl-[acyl-carrier-protein] synthase II: fabF.
6) 3-Oxohexanoyl-[acp] => (3R)-3-Hydroxyhexanoyl-[acyl-carrier protein]. (3R)-3-Hydroxyhexanoyl-[acyl-carrier protein] + NADP+ <=> 3-Oxohexanoyl-[acp] + NADPH + H+ (R04953, EC 1.1.1.100). Catalysed by 3-oxoacyl-[acyl-carrier protein] reductase: fabG.
7) (3R)-3-Hydroxyhexanoyl-[acyl-carrier protein] => trans-Hex-2-enoyl-[acp]. (3R)-3-Hydroxyhexanoyl-[acyl-carrier protein] <=> trans-Hex-2-enoyl-[acp] + H2O (R04954, EC 4.2.1.59). Catalysed by 3-hydroxyacyl-[acyl-carrier protein] dehydratase / trans-2-decenoyl-[acyl-carrier protein] isomerase: fabA; 3-hydroxyacyl-[acyl-carrier-protein] dehydratase: fabZ.
8) trans-Hex-2-enoyl-[acp] => Hexanoyl-[acp]. Hexanoyl-[acp] + NAD+ <=> trans-Hex-2-enoyl-[acp] + NADH + H+ (R04955, EC 1.3.1.9). Catalysed by enoyl-[acyl-carrier protein] reductase I: fabI. Alternatively: Hexanoyl-[acp] + NADP+ <=> trans-Hex-2-enoyl-[acp] + NADPH + H+ (R04956, EC 1.3.1.10). Catalysed by enoyl-[acyl-carrier protein] reductase I: fabI.
9) Hexanoyl-[acp] + Malonyl-[acyl-carrier protein] => 3-Oxooctanoyl-[acp]. Hexanoyl-[acp] + Malonyl-[acyl-carrier protein] <=> 3-Oxooctanoyl-[acp] + CO2 + Acyl-carrier protein (R04957, EC 2.3.1.179, 2.3.1.41). Catalysed by 3-oxoacyl-[acyl-carrier-protein] synthase I: fabB; 3-oxoacyl-[acyl-carrier-protein] synthase II: fabF.
10) 3-Oxooctanoyl-[acp] => (3R)-3-Hydroxyoctanoyl-[acyl-carrier protein]. (3R)-3-Hydroxyoctanoyl-[acyl-carrier protein] + NADP+ <=> 3-Oxooctanoyl-[acp] + NADPH + H+ (R04536, EC 1.1.1.100). Catalysed by 3-oxoacyl-[acyl-carrier protein] reductase: fabG.
11) (3R)-3-Hydroxyoctanoyl-[acyl-carrier protein] => trans-Oct-2-enoyl-[acp]. (3R)-3-Hydroxyoctanoyl-[acyl-carrier protein] <=> trans-Oct-2-enoyl-[acp] + H2O (R04537, EC 4.2.1.59). Catalysed by 3-hydroxyacyl-[acyl-carrier protein] dehydratase / trans-2-decenoyl-[acyl-carrier protein] isomerase: fabA; 3-hydroxyacyl-[acyl-carrier-protein] dehydratase: fabZ.
12) trans-Oct-2-enoyl-[acp] => Octanoyl-[acp]. Octanoyl-[acp] + NAD+ <=> trans-Oct-2-enoyl-[acp] + NADH + H+ (R04958, EC 1.3.1.9). Catalysed by enoyl-[acyl-carrier protein] reductase I: fabI. Alternatively: Octanoyl-[acp] + NADP+ <=> trans-Oct-2-enoyl-[acp] + NADPH + H+ (R04959, EC 1.3.1.10). Catalysed by enoyl-[acyl-carrier protein] reductase I: fabI.
13) Octanoyl-[acp] + Malonyl-[acyl-carrier protein] => 3-Oxodecanoyl-[acp]. Octanoyl-[acp] + Malonyl-[acyl-carrier protein] <=> 3-Oxodecanoyl-[acp] + CO2 + Acyl-carrier protein (R04960, EC 2.3.1.179, 2.3.1.41). Catalysed by 3-oxoacyl-[acyl-carrier-protein] synthase I: fabB; 3-oxoacyl-[acyl-carrier-protein] synthase II: fabF.
14) 3-Oxodecanoyl-[acp] => (3R)-3-Hydroxydecanoyl-[acyl-carrier protein]. (3R)-3-Hydroxydecanoyl-[acyl-carrier protein] + NADP+ <=> 3-Oxodecanoyl-[acp] + NADPH (R04534, EC 1.1.1.100). Catalysed by 3-oxoacyl-[acyl-carrier protein] reductase: fabG.
15) (3R)-3-Hydroxydecanoyl-[acyl-carrier protein] => trans-Dec-2-enoyl-[acp]. (3R)-3-Hydroxydecanoyl-[acyl-carrier protein] <=> trans-Dec-2-enoyl-[acp] + H2O (R04535, EC 4.2.1.59). Catalysed by 3-hydroxyacyl-[acyl-carrier protein] dehydratase / trans-2-decenoyl-[acyl-carrier protein] isomerase: fabA; 3-hydroxyacyl-[acyl-carrier-protein] dehydratase: fabZ.
16) trans-Dec-2-enoyl-[acp] => Decanoyl-[acp]. Decanoyl-[acp] + NAD+ <=> trans-Dec-2-enoyl-[acp] + NADH + H+ (R04961, EC 1.3.1.9). Catalysed by enoyl-[acyl-carrier protein] reductase I: fabI. Alternatively: Decanoyl-[acp] + NADP+ <=> trans-Dec-2-enoyl-[acp] + NADPH + H+ (R04962, EC 1.3.1.10). Catalysed by enoyl-[acyl-carrier protein] reductase I: fabI.
17) Decanoyl-[acp] + Malonyl-[acyl-carrier protein] => 3-Oxododecanoyl-[acp]. Decanoyl-[acp] + Malonyl-[acyl-carrier protein] <=> 3-Oxododecanoyl-[acp] + CO2 + Acyl-carrier protein (R04963, EC 2.3.1.179, 2.3.1.41). Catalysed by 3-oxoacyl-[acyl-carrier-protein] synthase I: fabB; 3-oxoacyl-[acyl-carrier-protein] synthase II: fabF.
18) 3-Oxododecanoyl-[acp] => (3R)-3-Hydroxydodecanoyl-[acyl-carrier protein]. (3R)-3-Hydroxydodecanoyl-[acyl-carrier protein] + NADP+ <=> 3-Oxododecanoyl-[acp] + NADPH + H+ (R04964, EC 1.1.1.100). Catalysed by 3-oxoacyl-[acyl-carrier protein] reductase: fabG.
19) (3R)-3-Hydroxydodecanoyl-[acyl-carrier protein] => trans-Dodec-2-enoyl-[acp]. (3R)-3-Hydroxydodecanoyl-[acyl-carrier protein] <=> trans-Dodec-2-enoyl-[acp] + H2O (R04965, EC 4.2.1.59). Catalysed by 3-hydroxyacyl-[acyl-carrier protein] dehydratase / trans-2-decenoyl-[acyl-carrier protein] isomerase: fabA; 3-hydroxyacyl-[acyl-carrier-protein] dehydratase: fabZ.
20) trans-Dodec-2-enoyl-[acp] => Dodecanoyl-[acyl-carrier protein]. Dodecanoyl-[acyl-carrier protein] + NAD+ <=> trans-Dodec-2-enoyl-[acp] + NADH + H+ (R04724, EC 1.3.1.9). Catalysed by enoyl-[acyl-carrier protein] reductase I: fabI. Alternatively: Dodecanoyl-[acyl-carrier protein] + NADP+ <=> trans-Dodec-2-enoyl-[acp] + NADPH + H+ (R04725, EC 1.3.1.10). Catalysed by enoyl-[acyl-carrier protein] reductase I: fabI.
21) Dodecanoyl-[acyl-carrier protein] + Malonyl-[acyl-carrier protein] => 3-Oxotetradecanoyl-[acp]. Dodecanoyl-[acyl-carrier protein] + Malonyl-[acyl-carrier protein] <=> 3-Oxotetradecanoyl-[acp] + CO2 + Acyl-carrier protein (R04726, EC 2.3.1.179, 2.3.1.41). Catalysed by 3-oxoacyl-[acyl-carrier-protein] synthase I: fabB; 3-oxoacyl-[acyl-carrier-protein] synthase II: fabF.
22) 3-Oxotetradecanoyl-[acp] => (3R)-3-Hydroxytetradecanoyl-[acyl-carrier protein]. (3R)-3-Hydroxytetradecanoyl-[acyl-carrier protein] + NADP+ <=> 3-Oxotetradecanoyl-[acp] + NADPH + H+ (R04566, EC 1.1.1.100). Catalysed by 3-oxoacyl-[acyl-carrier protein] reductase: fabG.
23) (3R)-3-Hydroxytetradecanoyl-[acyl-carrier protein] => trans-Tetradec-2-enoyl-[acp]. (3R)-3-Hydroxytetradecanoyl-[acyl-carrier protein] <=> trans-Tetradec-2-enoyl-[acp] + H2O (R04568, EC 4.2.1.59). Catalysed by 3-hydroxyacyl-[acyl-carrier protein] dehydratase / trans-2-decenoyl-[acyl-carrier protein] isomerase: fabA; 3-hydroxyacyl-[acyl-carrier-protein] dehydratase: fabZ.
24) trans-Tetradec-2-enoyl-[acp] => Tetradecanoyl-[acp]. Tetradecanoyl-[acp] + NAD+ <=> trans-Tetradec-2-enoyl-[acp] + NADH + H+ (R04966, EC 1.3.1.9). Catalysed by enoyl-[acyl-carrier protein] reductase I: fabI. Alternatively: Tetradecanoyl-[acp] + NADP+ <=> trans-Tetradec-2-enoyl-[acp] + NADPH + H+ (R04967, EC 1.3.1.10). Catalysed by enoyl-[acyl-carrier protein] reductase I: fabI.
25) Tetradecanoyl-[acp] + Malonyl-[acyl-carrier protein] => 3-Oxohexadecanoyl-[acp]. Tetradecanoyl-[acp] + Malonyl-[acyl-carrier protein] <=> 3-Oxohexadecanoyl-[acp] + CO2 + Acyl-carrier protein (R04968, EC 2.3.1.179, 2.3.1.41). Catalysed by 3-oxoacyl-[acyl-carrier-protein] synthase I: fabB; 3-oxoacyl-[acyl-carrier-protein] synthase II: fabF.
26) 3-Oxohexadecanoyl-[acp] => (3R)-3-Hydroxypalmitoyl-[acyl-carrier protein]. (3R)-3-Hydroxypalmitoyl-[acyl-carrier protein] + NADP+ <=> 3-Oxohexadecanoyl-[acp] + NADPH + H+ (R04543, EC 1.1.1.100). Catalysed by 3-oxoacyl-[acyl-carrier protein] reductase: fabG.
27) (3R)-3-Hydroxypalmitoyl-[acyl-carrier protein] => trans-Hexadec-2-enoyl-[acp]. (3R)-3-Hydroxypalmitoyl-[acyl-carrier protein] <=> trans-Hexadec-2-enoyl-[acp] + H2O (R04544, EC 4.2.1.59). Catalysed by 3-hydroxyacyl-[acyl-carrier protein] dehydratase / trans-2-decenoyl-[acyl-carrier protein] isomerase: fabA; 3-hydroxyacyl-[acyl-carrier-protein] dehydratase: fabZ.
28) trans-Hexadec-2-enoyl-[acp] => Hexadecanoyl-[acp]. Hexadecanoyl-[acp] + NAD+ <=> trans-Hexadec-2-enoyl-[acp] + NADH + H+ (R04969, EC 1.3.1.9). Catalysed by enoyl-[acyl-carrier protein] reductase I: fabI. Alternatively: Hexadecanoyl-[acp] + NADP+ <=> trans-Hexadec-2-enoyl-[acp] + NADPH + H+ (R04970, EC 1.3.1.10). Catalysed by enoyl-[acyl-carrier protein] reductase I: fabI.

## Fatty acid biosynthesis, initiation (module M00082, complete in this genome)
1) Acetyl-CoA => Malonyl-CoA. ATP + Acetyl-CoA + HCO3- <=> ADP + Orthophosphate + Malonyl-CoA (R00742, EC 6.4.1.2). Catalysed by acetyl-CoA carboxylase, biotin carboxylase subunit: accC (BN1209_0009); acetyl-CoA carboxylase carboxyl transferase subunit alpha: accA (BN1209_0724); acetyl-CoA carboxylase carboxyl transferase subunit beta: accD (BN1209_0984); acetyl-CoA carboxylase biotin carboxyl carrier protein: accB (BN1209_0010).
2) Malonyl-CoA => Malonyl-[acyl-carrier protein]. Malonyl-CoA + Acyl-carrier protein <=> CoA + Malonyl-[acyl-carrier protein] (R01626, EC 2.3.1.39). Catalysed by [acyl-carrier-protein] S-malonyltransferase: fabD (BN1209_0874).
3) From the substrate of step 1: Acetyl-CoA => Acetyl-[acyl-carrier protein]. Reaction R01624. No gene is listed for this step.
4) Acetyl-[acyl-carrier protein] + Malonyl-[acyl-carrier protein] => Acetoacetyl-[acp]. Reaction R04355 (fabB, fabF), as in step 1 of module M00083.
  Alternative to steps 3-4: Acetyl-CoA + Malonyl-[acyl-carrier protein] => Acetoacetyl-[acp]. Acetyl-CoA + Malonyl-[acyl-carrier protein] <=> Acetoacetyl-[acp] + CoA + CO2 (R10707, EC 2.3.1.180). Catalysed by 3-oxoacyl-[acyl-carrier-protein] synthase III: fabH (BN1209_0873).

## Further reactions
  Hexadecanoyl-[acp] => 3-Oxostearoyl-[acp]. Hexadecanoyl-[acp] + Malonyl-[acyl-carrier protein] <=> 3-Oxostearoyl-[acp] + Acyl-carrier protein + CO2 (R07762, EC 2.3.1.179, 2.3.1.41). Catalysed by 3-oxoacyl-[acyl-carrier-protein] synthase I: fabB; 3-oxoacyl-[acyl-carrier-protein] synthase II: fabF.
  3-Oxostearoyl-[acp] => (3R)-3-Hydroxyoctadecanoyl-[acyl-carrier protein]. 3-Oxostearoyl-[acp] + NADPH + H+ <=> (3R)-3-Hydroxyoctadecanoyl-[acyl-carrier protein] + NADP+ (R07763, EC 1.1.1.100). Catalysed by 3-oxoacyl-[acyl-carrier protein] reductase: fabG.
  (3R)-3-Hydroxyoctadecanoyl-[acyl-carrier protein] => (2E)-Octadecenoyl-[acp]. (3R)-3-Hydroxyoctadecanoyl-[acyl-carrier protein] <=> (2E)-Octadecenoyl-[acp] + H2O (R07764, EC 2.3.1.-, 4.2.1.-). Catalysed by 3-hydroxyacyl-[acyl-carrier-protein] dehydratase: fabZ.
  (2E)-Octadecenoyl-[acp] => Octadecanoyl-[acyl-carrier protein]. (2E)-Octadecenoyl-[acp] + NADH + H+ <=> Octadecanoyl-[acyl-carrier protein] + NAD+ (R07765, EC 1.3.1.9). Catalysed by enoyl-[acyl-carrier protein] reductase I: fabI.
  Links Stearoyl-CoA and Oleoyl-CoA. Stearoyl-CoA + 2 Ferrocytochrome b5 + Oxygen + 2 H+ <=> Oleoyl-CoA + 2 Ferricytochrome b5 + 2 H2O (R02222, EC 1.14.19.1). Catalysed by stearoyl-CoA desaturase (Delta-9 desaturase): BN1209_0629.

## Modules complete in this genome
  Fatty acid biosynthesis, initiation (M00082)
  Fatty acid biosynthesis, elongation (M00083)
